D-Glutamine and D-glutamate metabolism in Escherichia coli O157:H7 str. Sakai
Subsystem of 386585.154 (emmamglass/ProbioticsAndWomensHealth), a genome-scale metabolic model of Escherichia coli O157:H7 str. Sakai. It holds 4 reactions and 9 genes.
The model file names no subsystems; reactions are grouped by the subsystem or pathway that their identifiers have in BiGG, VMH, KEGG or MetaCyc, so a group may be only a fragment of its pathway.
Gene identifiers with a prefix, such as eco:b1524, appear to be sequence matches in KEGG and can belong to other species.

1. D-Glutamine amidohydrolase, EC 3.5.1.2, 3.5.1.35, 3.5.1.38
   D-Glutamine + H2O -> D-Glutamate + NH3  (cytosol)
   Genes: eco:b1524 or ece:Z0606 or fto:X557_09730 or hht:F506_08165

2. Glutamate Racemase, EC 5.1.1.3
   L-Glutamate <-> D-Glutamate  (cytosol)
   Genes: ecf:ECH74115_5431

3. UDP-N-acetylmuramoyl-L-alanine:D-glutamate ligase(ADP-forming), EC 6.3.2.9
   UDP-N-acetylmuramoyl-L-alanine + ATP + D-Glutamate -> UDP-N-acetylmuramoyl-L-alanyl-D-glutamate + ADP + Phosphate + H+  (cytosol)
   Genes: ece:Z0098

4. UDP-N-acetylmuramate:L-alanine ligase (ADP-forming), EC 6.3.2.8
   ATP + L-Alanine + UDP-MurNAc -> UDP-N-acetylmuramoyl-L-alanine + ADP + Phosphate + H+  (cytosol)
   Genes: micb:MicB006_1025 or ece:Z0101 or pbf:CFX0092_A0866